Cardiolipin Biosynthesis CL(10:0/16:1(9Z)/22:1(9Z)/24:0) (SMP0004810, PW005608)

Organism: Saccharomyces cerevisiae
Category: Metabolite Pathway / Metabolic

Summary
The biosynthesis of cardiolipin (CL) begins in the endoplasmic reticulum. Glycerone phosphate interacts with an NADPH resulting in the release of NADP and glycerol 3-phosphate. Glycerol 3-phosphate reacts with glycerol-3-phosphate O-acyltransferase resulting in the release of 1-acyl-sn-glycerol 3-phosphate (lysophosphatidic acid or LysoPA). The resulting compound reacts with an acyl-CoA via lysophosphatidate acyltransferase, resulting in the release of a phosphatidic acid (PA or 1,2-diacyl-sn-glycerol 3-phosphate). Phosphatidic acid is transported to the mitochondrial outer membrane. Once in, it gets transported into the mitochondrial inner membrane. The phosphatidic acid reacts with cytidine triphosphate through a phosphatidate cytidyltransferase resulting in the release of a CDP-diacylglycerol (CDP-DG). The resulting compound reacts with a glycerol 3-phosphate through a CDP-diacylglycerol-glycerol-3-phosphate 3-phosphatidyltransferase resulting in the release of cytidine monophosphate and phosphatidylglycerophosphate (PGP). PGP reacts with phosphatidylglycerophosphatase GEP4 resulting in the release of phosphatidylglycerol (PG). PG reacts with a CDP-DG through a cardiolipin synthase resulting in the release of CL and cytidine monophosphate. Cardiolipin remodelling begins with the removal of an acyl chain to form 1-monolysocardiolipin (1-MLCL) via the lipase Cld1p. This is followed by the enzyme Taz1p transferring an acyl chain from a phospholipid (e.g. phosphatidylcholine) to reform cardiolipin.

Proteins
Glycerol-3-phosphate O-acyltransferase 2 (GPT2, P36148); Glycerol-3-phosphate O-acyltransferase 1 (SCT1, P32784); acyl-CoA:lyso-phospholipid acyltransferase (ALE1, Q08548); Probable 1-acyl-sn-glycerol-3-phosphate acyltransferase (SLC1, P33333); Lipase 4 (TGL4, P36165); Lysophosphatidic acid:oleoyl-CoA acyltransferase 1 (LOA1, Q06508); Lipase 5 (TGL5, Q12043); CDP-diacylglycerol--glycerol-3-phosphate 3-phosphatidyltransferase (PGS1, P25578); Phosphatidate cytidylyltransferase, mitochondrial (TAM41, P53230); Phosphatidylglycerophosphatase GEP4, mitochondrial (GEP4, P38812); Protein UPS1, mitochondrial (UPS1, Q05776); Mitochondrial distribution and morphology protein 34 (MDM34, P53083); Phosphatidate cytidylyltransferase (CDS1, P38221); Mitochondrial distribution and morphology protein 35 (MDM35, O60200); Maintenance of mitochondrial morphology protein 1 (MMM1, P41800); Mitochondrial distribution and morphology protein 10 (MDM10, P18409); Mitochondrial distribution and morphology protein 12 (MDM12, Q92328); Cardiolipin synthase (CMP-forming) (CRD1, Q07560); lipase Cldp1 (CENPK1137D_3078, N1P9W4); transacylase Taz1p (CENPK1137D_1833, N1NWI7)

Metabolites
(2E)-Hexadecenoyl-CoA; 1-MLCL(0:0/16:0/16:0/16:0); 1-palmitoylglycerol 3-phosphate; 2-MLCL(16:0/16:0/16:0/0:0); CDP-DG(10:0/16:1(9Z)); CDP-DG(22:1(9Z)/24:0); CL(10:0/16:1(9Z)/22:1(9Z)/24:0); Coenzyme A; Cytidine monophosphate; Cytidine triphosphate; Glycerol 3-phosphate; Glycerone phosphate; Hydrogen Ion; NADP; NADPH; PA(10:0/16:1(9Z)); PG(16:0/16:0); PGP(16:0/16:0); Palmityl-CoA; Phosphate; Pyrophosphate; Water

Steps
1. Hydrogen Ion + Glycerone phosphate + NADPH => NADP + Glycerol 3-phosphate
2. (2E)-Hexadecenoyl-CoA + Glycerol 3-phosphate => Coenzyme A + 1-palmitoylglycerol 3-phosphate; catalysed by Glycerol-3-phosphate O-acyltransferase (GPT2, SCT1)
3. Palmityl-CoA + 1-palmitoylglycerol 3-phosphate => Coenzyme A + PA(10:0/16:1(9Z)); catalysed by oleoyl-CoA: lysophosphatidate acyltransferase (LOA1, ALE1, TGL4, SLC1, TGL5)
4. Transport: PA(10:0/16:1(9Z)) [Mitochondrial Outer Membrane] => PA(10:0/16:1(9Z)) [Inner Membrane]; transporter: Ups1/Mdm35p heterodimer (UPS1, MDM35)
5. Transport: PA(10:0/16:1(9Z)) [Endoplasmic Reticulum] => PA(10:0/16:1(9Z)) [Mitochondrial Outer Membrane]; transporter: ERMES COMPLEX (MMM1, MDM12, MDM10, MDM34)
6. PA(10:0/16:1(9Z)) + Cytidine triphosphate + Hydrogen Ion => CDP-DG(10:0/16:1(9Z)) + Pyrophosphate; catalysed by Phosphatidate cytidylyltransferase (CDS1, TAM41); EC 2.7.7.41
7. CDP-DG(10:0/16:1(9Z)) + Glycerol 3-phosphate => Cytidine monophosphate + PGP(16:0/16:0) + Hydrogen Ion; catalysed by CDP-diacylglycerol--glycerol-3-phosphate 3-phosphatidyltransferase (PGS1); EC 2.7.8.5
8. Water + PGP(16:0/16:0) => PG(16:0/16:0) + Phosphate; catalysed by Phosphatidylglycerophosphatase GEP4, mitochondrial (GEP4); EC 3.1.3.27
9. CDP-DG(22:1(9Z)/24:0) + PG(16:0/16:0) => Cytidine monophosphate + CL(10:0/16:1(9Z)/22:1(9Z)/24:0) + Hydrogen Ion; catalysed by Cardiolipin synthase (CMP-forming) (CRD1); EC 2.7.8.41
10. CL(10:0/16:1(9Z)/22:1(9Z)/24:0) => CL(10:0/16:1(9Z)/22:1(9Z)/24:0) (the change is not specified)
11. CL(10:0/16:1(9Z)/22:1(9Z)/24:0) => 1-MLCL(0:0/16:0/16:0/16:0); catalysed by lipase Cldp1 (CENPK1137D_3078)
12. 1-MLCL(0:0/16:0/16:0/16:0) => 2-MLCL(16:0/16:0/16:0/0:0)
13. 2-MLCL(16:0/16:0/16:0/0:0) => 2-MLCL(16:0/16:0/16:0/0:0) (the change is not specified)
14. 2-MLCL(16:0/16:0/16:0/0:0) => CL(10:0/16:1(9Z)/22:1(9Z)/24:0); catalysed by transacylase Taz1p (CENPK1137D_1833)

References
PMID 8196651, PMID 7961476, PMID 15210723, PMID 7476212, PMID 8789261, PMID 9169874, PMID 11544256, PMID 8196765, PMID 24374639, PMID 7608137, PMID 1332308, PMID 8972579, PMID 8203164